beta-Alanine metabolism in Cellvibrio japonicus (strain Ueda107)
Subsystem of Path2Models BMID000000140293, a genome-scale metabolic model of Cellvibrio japonicus (strain Ueda107). It holds 5 reactions and 7 genes.
The model assigns no subsystems; reactions are grouped by the KEGG pathway of their KEGG reaction, so a group may be only a fragment of its pathway. Arrows are two-way because the pipeline did not curate directions.

reaction | equation | compartment | EC | gene rule | PMID
MNXR32735_i: beta-alanine:2-oxoglutarate aminotransferase | 3-oxopropanoate + L-glutamate <=> beta-alanine zwitterion + 2-oxoglutarate | intracellular | 2.6.1.19, 2.6.1.55 | CJA_3257 or MetaCyc_GHIT_3246_MONOMER | -
MNXR4088_i: (R)-Pantoate:beta-alanine ligase (AMP-forming) | H(+) + diphosphate(3-) + AMP + (R)-pantothenate <=> beta-alanine zwitterion + ATP + (R)-pantoate | intracellular | 6.3.2.1 | CJA_2975 or MetaCyc_GHIT_2966_MONOMER | -
MNXR855_i: L-aspartate 1-carboxy-lyase (beta-alanine-forming) | H(+) + L-aspartate(1-) <=> CO(2) + beta-alanine zwitterion | intracellular | 4.1.1.11, 4.1.1.15 | CJA_2974 or MetaCyc_GHIT_2965_MONOMER | -
MNXR738_i: L-Alanine:3-oxopropanoate aminotransferase | 3-oxopropanoate + L-alanine zwitterion <=> beta-alanine zwitterion + pyruvate | intracellular | 2.6.1.18 | CJA_3257 | -
MNXR4895_i: S-adenosylmethioninamine:spermidine 3-aminopropyltransferase | H(+) + 5'-S-methyl-5'-thioadenosine + spermine(4+) <=> spermidine(3+) + S-adenosylmethioninaminium | intracellular | 2.5.1.16, 2.5.1.22 | MetaCyc_GHIT_2717_MONOMER | -